TCA cycle in an organism or community that the file does not name
Subsystem of nanno_CCMP537_no_underscores (svooss/iSO1949_N_oceanica-GEM), a genome-scale metabolic model of an organism or community that the file does not name. It holds 21 reactions and 17 genes.

reaction | equation | compartment | EC | gene rule | PMID
2-oxoglutarate dehydrogenase E1 component | 2-Oxoglutarate + H+ + Lipoamide → CO2 + S-Succinyldihydrolipoamide | mitochondrion | - | evm.model.NODE_15061_length_171711_cov_31.321459.17 | -
2-oxoglutarate dehydrogenase E2 component | CoA + H+ + S-Succinyldihydrolipoamide ⇌ Dihydrolipoamide + Succinyl-CoA | mitochondrion | 2.3.1.61 | evm.model.NODE_8245_length_2505_cov_26.766466.2 or NSV4U003296.m.19774 | -
succinyl-CoA ligase (GDP-forming) | CoA + GTP + Succinate ⇌ GDP + Phosphate + Succinyl-CoA | mitochondrion | - | evm.model.NODE_992_length_13042_cov_28.418264.3 and NSV4U005107.m.22475 | -
succinyl-CoA ligase (ADP-forming) | ATP + CoA + H+ + Succinate ⇌ ADP + Phosphate + Succinyl-CoA | mitochondrion | 6.2.1.5 | evm.model.NODE_992_length_13042_cov_28.418264.3 and NSV4U005107.m.22475 | -
citrate synthase, mitochondrial | Acetyl-CoA + H2O + Oxaloacetate → Citrate + CoA + H+ | mitochondrion | 2.3.3.1, 2.3.3.16, 2.3.3.3 | evm.model.NODE_3777_length_166808_cov_35.525154.23 | -
Aconitate hydratase, mitochondrial | Citrate ⇌ Isocitrate | mitochondrion | 4.2.1.3 | evm.model.NODE_7530_length_125968_cov_28.826210.14 | -
citrate synthase, glyoxysomal | Acetyl-CoA + H2O + Oxaloacetate → Citrate + CoA + H+ | peroxisome | - | evm.model.NODE_5324_length_27440_cov_36.029118.5 | -
Aconitate hydratase, glyoxysome | Citrate ⇌ Isocitrate | peroxisome | 4.2.1.3 | - | -
Pyruvate carboxylase | ATP + Bicarbonate + Pyruvate ⇌ ADP + H+ + Oxaloacetate + Phosphate | cytoplasm | - | evm.model.NODE_2082_length_84249_cov_40.433144.3 | -
citrate synthase | Acetyl-CoA + H2O + Oxaloacetate → Citrate + CoA + H+ | cytoplasm | 2.3.3.1, 2.3.3.16, 2.3.3.3 | - | -
aconitate hydratase | Citrate ⇌ Isocitrate | cytoplasm | 4.2.1.3 | - | -
isocitrate dehydrogenase (NADP) | Isocitrate + NADP+ ⇌ 2-Oxoglutarate + CO2 + NADPH | cytoplasm | - | NSV4U000072.m.13948 | -
phosphoenolpyruvate carboxykinase | ATP + Oxaloacetate → ADP + CO2 + Phosphoenolpyruvate | cytoplasm | 4.1.1.49 | evm.model.NODE_7421_length_18112_cov_34.774071.5 | -
malate dehydrogenase, chloroplast | H+ + NADH + Oxaloacetate ⇌ L-Malate + NAD+ | H | 1.1.1.299, 1.1.1.37 | evm.model.NODE_19565_length_3302_cov_47.108723.3 | -
malate dehydrogenase, mitochondrial | H+ + NADH + Oxaloacetate ⇌ L-Malate + NAD+ | mitochondrion | 1.1.1.299, 1.1.1.37 | evm.model.NODE_13541_length_57368_cov_30.726921.13 | -
fumarate hydratase | Fumarate + H2O ⇌ L-Malate | mitochondrion | 4.2.1.2 | evm.model.NODE_7530_length_125968_cov_28.826210.11 | -
malate dehydrogenase (NAD) | H+ + NADH + Oxaloacetate ⇌ L-Malate + NAD+ | peroxisome | - | evm.model.NODE_19565_length_3302_cov_47.108723.3 | -
Isocitrate dehydrogenase (NADP+), reversible | Isocitrate + NADP+ ⇌ 2-Oxoglutarate + CO2 + NADPH | H | 1.1.1.42 | NSV4U000072.m.13948 | -
succinate dehydrogenase (ubiquinone) | Ubiquinone + Succinate ⇌ Fumarate + Ubiquinol | mitochondrion | - | NSV4U001497.m.16781 and evm.model.NODE_185_length_21168_cov_40.706112.1 | -
succinate dehydrogenase Complex II | FAD + Succinate → FADH2 + Fumarate | mitochondrion | - | NSV4U010421.m.29221 | -
phosphoenolpyruvate carboxykinase, mitochondria | ATP + Oxaloacetate → ADP + CO2 + Phosphoenolpyruvate | mitochondrion | 4.1.1.49 | evm.model.NODE_7421_length_18112_cov_34.774071.5 | -

Genes: evm.model.NODE_8245_length_2505_cov_26.766466.2, NSV4U003296.m.19774, evm.model.NODE_15061_length_171711_cov_31.321459.17, evm.model.NODE_3777_length_166808_cov_35.525154.23, evm.model.NODE_5324_length_27440_cov_36.029118.5, evm.model.NODE_992_length_13042_cov_28.418264.3, NSV4U005107.m.22475, evm.model.NODE_2082_length_84249_cov_40.433144.3, evm.model.NODE_19565_length_3302_cov_47.108723.3, evm.model.NODE_13541_length_57368_cov_30.726921.13, evm.model.NODE_7530_length_125968_cov_28.826210.14, evm.model.NODE_7530_length_125968_cov_28.826210.11, NSV4U000072.m.13948, NSV4U001497.m.16781, evm.model.NODE_185_length_21168_cov_40.706112.1, NSV4U010421.m.29221, evm.model.NODE_7421_length_18112_cov_34.774071.5